Nostoc-punctiforme (paromita98/RECONSTRUCTION-OF-GENOME-SCALE-METABOLIC-MODEL): photorespiration
Organism: Nostoc punctiforme
11 reactions and 3 genes.

1. 2-Phosphoglycolate phosphohydrolase (rxn00980_c0), EC 3.1.3.18
   H2O + 2-Phosphoglycolate -> Phosphate + Glycolate  (cytosol)

2. Glycolate:oxygen 2-oxidoreductase (rxn00333_c0), EC 1.1.3.15, 1.1.3.1
   O2 + Glycolate -> H2O2 + Glyoxalate  (cytosol)

3. Glycine:2-oxoglutarate aminotransferase (rxn00275_c0), EC 2.6.1.4
   2-Oxoglutarate + Glycine <-> Glyoxalate + L-Glutamate  (cytosol)

4. L-Serine:glyoxylate aminotransferase (rxn00424_c0), EC 2.6.1.45
   Glyoxalate + L-Serine <-> Glycine + Hydroxypyruvate  (cytosol)
   Genes: NC_010628_1_5222683_5223780

5. 5,10-Methylenetetrahydrofolate:glycine hydroxymethyltransferase (rxn00692_c0), EC 2.1.2.1
   H2O + Glycine + 5-10-Methylenetetrahydrofolate <-> L-Serine + Tetrahydrofolate  (cytosol)
   Genes: NC_010628_1_6385449_6386729

6. 5,10-methylenetetrahydromethanopterin:glycine hydroxymethyltransferase (rxn15964_c0), EC 2.1.2.1
   L-Serine + H4MPT -> H2O + Glycine + 5,10-Methylenetetrahydromethanopterin  (cytosol)
   Genes: NC_010628_1_6385449_6386729 Closed in the default model.

7. D-Glycerate:NAD+ 2-oxidoreductase (rxn01011_c0), EC 1.1.1.26
   NAD + Glycerate <-> H+ + NADH + Hydroxypyruvate  (cytosol)

8. Glycolate:NAD+ oxidoreductase (rxn00512_c0), EC 1.1.1.26
   NAD + Glycolate -> H+ + Glyoxalate + NADH  (cytosol)
   Genes: NC_010628_1_7270414_7271361

9. ATP:(R)-glycerate 3-phosphotransferase (rxn01102_c0), EC 2.7.1.31
   ATP + Glycerate -> H+ + 3-Phosphoglycerate + ADP  (cytosol)

10. (S)-2-Hydroxy-acid:oxygen 2-oxidoreductase (rxn05979_c0), EC 1.1.3.15, 1.1.3.1
   O2 + (S)-2-Hydroxyacid -> H2O2 + 2-Oxo acid  (cytosol)

11. ATP:(R)-glycerate 2-phosphotransferase (rxn08647_c0), EC 2.7.1.165
   ATP + Glycerate -> H+ + ADP + 2-Phospho-D-glycerate  (cytosol)

Genes: NC_010628_1_5222683_5223780, NC_010628_1_7270414_7271361, NC_010628_1_6385449_6386729